N10-formyl-tetrahydrofolate biosynthesis in an organism or community that the file does not name
Subsystem of ectocyc_23_juillet_correct_with_REVERSE (sthiele/pyasp), a genome-scale metabolic model of an organism or community that the file does not name. It holds 6 reactions.
The model file names no subsystems; reactions are grouped by the subsystem or pathway that their identifiers have in BiGG, VMH, KEGG or MetaCyc, so a group may be only a fragment of its pathway.

reaction | equation | compartment | EC | gene rule | PMID
5-Methyltetrahydrofolate:L-homocysteine S-methyltransferase | L-homocysteine: C4H9NO2S + 5-methyl-tetrahydrofolate: C20H23N7O6 => L-methionine: C5H11NO2S + tetrahydrofolate: C19H21N7O6 | CCO-CYTOSOL | - | - | -
glycine synthase | NAD+: C21H26N7O14P2 + glycine: C2H5NO2 + tetrahydrofolate: C19H21N7O6 => H+: H + 5,10-methylenetetrahydrofolate: C20H21N7O6 + ammonia: H3N + CO2: CO2 + NADH: C21H27N7O14P2 | CCO-CYTOSOL | - | - | -
5,10-methylenetetrahydrofolate:NADP+ oxidoreductase | 5,10-methylenetetrahydrofolate: C20H21N7O6 + NADP+: C21H25N7O17P3 => NADPH: C21H26N7O17P3 + 5,10-methenyltetrahydrofolate: C20H20N7O6 | CCO-CYTOSOL | - | - | -
5,10-Methylenetetrahydrofolate:dUMP C-methyltransferase | 5,10-methylenetetrahydrofolate: C20H21N7O6 + dUMP: C9H11N2O8P <=> dTMP: C10H13N2O8P + 7,8-dihydrofolate monoglutamate: C19H19N7O6 | CCO-CYTOSOL | - | - | -
5,10-Methenyltetrahydrofolate 5-hydrolase(decyclizing) | H+: H + 10-formyl-tetrahydrofolate: C20H21N7O7 => H2O: H2O + 5,10-methenyltetrahydrofolate: C20H20N7O6 | CCO-CYTOSOL | - | - | -
5,10-Methylenetetrahydrofolate:glycine hydroxymethyltransferase | L-serine: C3H7NO3 + tetrahydrofolate: C19H21N7O6 => 5,10-methylenetetrahydrofolate: C20H21N7O6 + glycine: C2H5NO2 + H2O: H2O | CCO-CYTOSOL | - | - | -